Starch and sucrose metabolism - Mycobacterium canettii CIPT 140060008
KEGG pathway mcq00500
Organism: Mycobacterium canettii CIPT 140060008 (Prokaryotes > Bacteria > Actinomycetota > Mycobacterium)
The steps and any description are KEGG's general ones. This genome's genes are matched to them by orthology.
Class: Metabolism > Carbohydrate metabolism

## Glycogen biosynthesis, glucose-1P => glycogen/starch (module M00854, complete in this genome)
(1) D-Glucose 1-phosphate => UDP-glucose. UTP + D-Glucose 1-phosphate <=> Diphosphate + UDP-glucose (R00289, EC 2.7.7.9). Catalysed by UTP--glucose-1-phosphate uridylyltransferase: galU (BN44_11105).
(2) UDP-glucose => Amylose. UDP-glucose + Amylose <=> UDP + Amylose (R00292, EC 2.4.1.11). Catalysed by glycogen synthase: BN44_60526.
(3) From the substrate of step 1: D-Glucose 1-phosphate => ADP-glucose. ATP + D-Glucose 1-phosphate <=> Diphosphate + ADP-glucose (R00948, EC 2.7.7.27). Catalysed by glucose-1-phosphate adenylyltransferase: glgC (BN44_11354).
(4) ADP-glucose => Amylose. Reaction R02421. No gene is listed for this step.
(5) Amylose <=> Starch (R02110, EC 2.4.1.18). Catalysed by 1,4-alpha-glucan branching enzyme: glgB (BN44_11491); 1,4-alpha-glucan branching enzyme: BN44_60525.

## Trehalose biosynthesis, D-glucose-1P => trehalose (module M00565, partly present)
(1) D-Glucose 1-phosphate => ADP-glucose. Reaction R00948 (glgC), as in step 3 of module M00854.
(2) ADP-glucose => Amylose. Reaction R02421. No gene is listed for this step.
(3) Amylose => Starch. Reaction R02110 (glgB, BN44_60525), as in step 5 of module M00854.
(4) Starch => Maltodextrin. Starch + n H2O <=> (n+1) Maltodextrin (R11261, EC 3.2.1.68). Catalysed by isoamylase: treX (BN44_20134).
(5) Maltodextrin <=> 1-alpha-D-[(1->4)-alpha-D-Glucosyl](n-1)-alpha-D-glucopyranoside (R01824, EC 5.4.99.15). Catalysed by (1->4)-alpha-D-glucan 1-alpha-D-glucosylmutase: treY (BN44_20133).
(6) 1-alpha-D-[(1->4)-alpha-D-Glucosyl](n-1)-alpha-D-glucopyranoside => alpha,alpha-Trehalose. Reaction R11256. No gene is listed for this step.

## Glycogen degradation, glycogen => glucose-6P (module M00855, partly present)
(1) Starch => D-Glucose 1-phosphate. Starch + Orthophosphate <=> Amylose + D-Glucose 1-phosphate (R02111, EC 2.4.1.1). Catalysed by glycogen phosphorylase: glgP (BN44_11494); 4-alpha-glucanotransferase: malQ (BN44_40039).
(2) D-Glucose 1-phosphate <=> D-Glucose 6-phosphate (R08639, EC 5.4.2.2). Catalysed by phosphoglucomutase: pgm (BN44_60581).

## Further reactions
  D-Glucose => D-Glucose 6-phosphate. ATP + D-Glucose <=> ADP + D-Glucose 6-phosphate (R00299, EC 2.7.1.2). Catalysed by glucokinase: BN44_10712.
  alpha,alpha-Trehalose => D-Glucose. alpha,alpha-Trehalose + H2O <=> 2 D-Glucose (R00010, EC 3.2.1.28). Catalysed by alpha,alpha-trehalase: BN44_50374.
  D-Glucose 6-phosphate <=> D-Fructose 6-phosphate (R00771, EC 5.3.1.9). Catalysed by glucose-6-phosphate isomerase: pgi (BN44_11044).
  UDP-glucose + D-Glucose 6-phosphate => alpha,alpha'-Trehalose 6-phosphate. UDP-glucose + alpha-D-Glucose 6-phosphate <=> UDP + alpha,alpha'-Trehalose 6-phosphate (R02737, EC 2.4.1.15). Catalysed by trehalose 6-phosphate synthase: otsA (BN44_80165).
  alpha,alpha'-Trehalose 6-phosphate => alpha,alpha-Trehalose. alpha,alpha'-Trehalose 6-phosphate + H2O <=> alpha,alpha-Trehalose + Orthophosphate (R02778, EC 3.1.3.12). Catalysed by trehalose 6-phosphate phosphatase: otsB (BN44_80034).
  D-Glucose 1-phosphate + ADP-glucose => alpha-Maltose 1-phosphate. ADP-glucose + D-Glucose 1-phosphate <=> ADP + alpha-Maltose 1-phosphate (R11530, EC 2.4.1.342). Catalysed by alpha-maltose-1-phosphate synthase: BN44_11353.
  alpha-Maltose 1-phosphate => Amylose. alpha-Maltose 1-phosphate + Amylose(n) <=> Orthophosphate + Amylose(n+2) (R09994, EC 2.4.99.16). Catalysed by starch synthase (maltosyl-transferring): glgE (BN44_11492).
  Cellobiose => D-Glucose. Cellobiose + H2O <=> 2 D-Glucose (R00306, EC 3.2.1.21). Catalysed by beta-glucosidase: bglS (BN44_10219).
  Cellulose => Cellodextrin. Cellulose + H2O <=> Cellulose + Cellodextrin (R11307, EC 3.2.1.4). Catalysed by endoglucanase: celA (BN44_10072).
  Cellodextrin => Cellobiose + D-Glucose. Cellodextrin + (n-2) H2O <=> (n-2) D-Glucose + Cellobiose (R02887, EC 3.2.1.21). Catalysed by beta-glucosidase: bglS.
  Cellodextrin <=> Cellobiose (R11308, EC 3.2.1.4). Catalysed by endoglucanase: celA.
  Starch <=> Dextrin + Maltose (R02112, EC 3.2.1.1). Catalysed by maltose alpha-D-glucosyltransferase / alpha-amylase: treS (BN44_10153).
  Maltose => D-Glucose. Maltose + H2O <=> 2 D-Glucose (R00028, EC 3.2.1.20). Catalysed by alpha-glucosidase: aglA (BN44_50456).
  Maltose <=> alpha,alpha-Trehalose (R01557, EC 5.4.99.16). Catalysed by maltose alpha-D-glucosyltransferase / alpha-amylase: treS.
  Maltose => D-Glucose + Amylose. Amylose + n D-Glucose <=> n Maltose (R05196, EC 2.4.1.25). Catalysed by 4-alpha-glucanotransferase: malQ.
  Maltose => alpha-Maltose 1-phosphate. ATP + Maltose <=> ADP + alpha-Maltose 1-phosphate (R09945, EC 2.7.1.175). Catalysed by maltokinase: BN44_10154.
  Maltodextrin => Maltose. Maltodextrin + H2O <=> Maltose (R11262, EC 3.2.1.1). Catalysed by maltose alpha-D-glucosyltransferase / alpha-amylase: treS.
  Sucrose => D-Glucose + D-Fructose. Sucrose + H2O <=> D-Fructose + D-Glucose (R00801, EC 3.2.1.20). Catalysed by alpha-glucosidase: aglA.
  beta-D-Glucoside => D-Glucose. beta-D-Glucoside + H2O <=> D-Glucose + ROH (R03527, EC 3.2.1.21). Catalysed by beta-glucosidase: bglS.

## Modules complete in this genome
  Glycogen biosynthesis, glucose-1P => glycogen/starch (M00854)
